Pathway: Microbial metabolism in diverse environments - Salmonella bongori N268-08 (part 2 of 2)
KEGG pathway sbz01120
Organism: Salmonella bongori N268-08 (Prokaryotes > Bacteria > Enterobacteria > Salmonella)
Derived from the reference map by orthology, which does not show that the pathway is active here.

[Further reactions]
* L-Glutamate <=> 2-Oxoglutarate. L-Glutamate + NAD+ + H2O <=> 2-Oxoglutarate + Ammonia + NADH + H+ (R00243, EC 1.4.1.3). Catalysed by glutamate dehydrogenase (NAD(P)+): A464_1895.
* 2-Oxoglutarate <=> Succinyl-CoA. 2-Oxoglutarate + CoA + NAD+ <=> Succinyl-CoA + CO2 + NADH + H+ (R08549, EC 1.2.1.105). Catalysed by 2-oxoglutarate dehydrogenase E1 component: A464_704; dihydrolipoyl dehydrogenase: A464_158; 2-oxoglutarate dehydrogenase E2 component (dihydrolipoamide succinyltransferase): A464_705.
* 4-Aminobutanoate <=> Succinate semialdehyde. 4-Aminobutanoate + 2-Oxoglutarate <=> Succinate semialdehyde + L-Glutamate (R01648, EC 2.6.1.19). Catalysed by 4-aminobutyrate aminotransferase: A464_3640; 4-aminobutyrate aminotransferase / (S)-3-amino-2-methylpropionate transaminase / 5-aminovalerate transaminase: A464_2813.
* L-Glutamate <=> L-Glutamyl-tRNA(Glu). tRNA(Glu) + L-Glutamate + ATP <=> L-Glutamyl-tRNA(Glu) + Diphosphate + AMP (R05578, EC 6.1.1.17). Catalysed by glutamyl-tRNA synthetase: A464_2549.
* L-Glutamyl-tRNA(Glu) <=> (S)-4-Amino-5-oxopentanoate. L-Glutamyl-tRNA(Glu) + NADPH + H+ <=> (S)-4-Amino-5-oxopentanoate + tRNA(Glu) + NADP+ (R04109, EC 1.2.1.70). Catalysed by glutamyl-tRNA reductase: A464_1875.
* (S)-4-Amino-5-oxopentanoate <=> 5-Aminolevulinate. 5-Aminolevulinate <=> (S)-4-Amino-5-oxopentanoate (R02272, EC 5.4.3.8). Catalysed by glutamate-1-semialdehyde 2,1-aminomutase: A464_203.
* 5-Aminolevulinate <=> Porphobilinogen. 2 5-Aminolevulinate <=> Porphobilinogen + 2 H2O (R00036, EC 4.2.1.24). Catalysed by porphobilinogen synthase: A464_328.
* Porphobilinogen <=> Hydroxymethylbilane. 4 Porphobilinogen + H2O <=> Hydroxymethylbilane + 4 Ammonia (R00084, EC 2.5.1.61). Catalysed by hydroxymethylbilane synthase: A464_3996.
* Hydroxymethylbilane <=> Uroporphyrinogen III. Hydroxymethylbilane <=> Uroporphyrinogen III + H2O (R03165, EC 4.2.1.75). Catalysed by uroporphyrinogen-III synthase: A464_3995.
* Uroporphyrinogen III <=> Precorrin 2. 2 S-Adenosyl-L-methionine + Uroporphyrinogen III <=> 2 S-Adenosyl-L-homocysteine + Precorrin 2 (R03194, EC 2.1.1.107). Catalysed by uroporphyrin-III C-methyltransferase / precorrin-2 dehydrogenase / sirohydrochlorin ferrochelatase: A464_3555; uroporphyrin-III C-methyltransferase: A464_3994.
* Precorrin 2 <=> Sirohydrochlorin. Precorrin 2 + NAD+ <=> Sirohydrochlorin + NADH + H+ (R03947, EC 1.3.1.76). Catalysed by uroporphyrin-III C-methyltransferase / precorrin-2 dehydrogenase / sirohydrochlorin ferrochelatase: A464_3555.
* Isocitrate <=> Glyoxylate. Isocitrate <=> Succinate + Glyoxylate (R00479, EC 4.1.3.1). Catalysed by isocitrate/methylisocitrate lyase: A464_4194.
* 3-Phospho-D-glycerate <=> 3-Phosphonooxypyruvate. 3-Phospho-D-glycerate + NAD+ <=> 3-Phosphonooxypyruvate + NADH + H+ (R01513, EC 1.1.1.95). Catalysed by D-3-phosphoglycerate dehydrogenase / 2-oxoglutarate reductase: A464_3072.
* Glycerone phosphate <=> Methylglyoxal. Glycerone phosphate <=> Methylglyoxal + Orthophosphate (R01016, EC 4.2.3.3). Catalysed by methylglyoxal synthase: A464_952.
* D-Ribose 5-phosphate <=> 5-Phospho-alpha-D-ribose 1-diphosphate. ATP + D-Ribose 5-phosphate <=> AMP + 5-Phospho-alpha-D-ribose 1-diphosphate (R01049, EC 2.7.6.1). Catalysed by ribose-phosphate pyrophosphokinase: A464_1879.
* L-Serine <=> O-Acetyl-L-serine. L-Serine + Acetyl-CoA <=> O-Acetyl-L-serine + CoA (R00586, EC 2.3.1.30). Catalysed by serine O-acetyltransferase: A464_3775.
* Hydrogen sulfide + O-Acetyl-L-serine <=> Acetate + L-Cysteine. O-Acetyl-L-serine + Hydrogen sulfide <=> L-Cysteine + Acetate (R00897, EC 2.5.1.47). Catalysed by cysteine synthase: A464_2557, A464_411.
* L-Serine <=> 5,10-Methylenetetrahydromethanopterin. L-Serine + 5,6,7,8-Tetrahydromethanopterin <=> 5,10-Methylenetetrahydromethanopterin + Glycine + H2O (R09099, EC 2.1.2.1). Catalysed by glycine hydroxymethyltransferase: A464_2667.
* 2-Phospho-D-glycerate <=> 3-Phospho-D-glycerate (R01518, EC 5.4.2.11, 5.4.2.12). Catalysed by 2,3-bisphosphoglycerate-dependent phosphoglycerate mutase: A464_729; 2,3-bisphosphoglycerate-independent phosphoglycerate mutase: A464_3781; 2,3-bisphosphoglycerate-dependent phosphoglycerate mutase: A464_4628.
* alpha-D-Glucose 6-phosphate <=> beta-D-Fructose 6-phosphate (R02740, EC 5.3.1.9). Catalysed by glucose-6-phosphate isomerase: A464_4208.
* 4-Maleylacetoacetate <=> 4-Fumarylacetoacetate (R03181, EC 5.2.1.2). Catalysed by maleylacetoacetate isomerase: A464_2300.
* 2,5-Dihydroxybenzoate <=> Maleylpyruvate. 2,5-Dihydroxybenzoate + Oxygen <=> Maleylpyruvate (R02656, EC 1.13.11.4). Catalysed by gentisate 1,2-dioxygenase: A464_2302.
* 3-Fumarylpyruvate <=> Fumarate + Pyruvate. 3-Fumarylpyruvate + H2O <=> Fumarate + Pyruvate (R01085, EC 3.7.1.20). Catalysed by fumarylpyruvate hydrolase: A464_2301.
* 4-Hydroxybenzoate <=> Phenol. 4-Hydroxybenzoate <=> Phenol + CO2 (R01238, EC 4.1.1.61). Catalysed by vanillate/4-hydroxybenzoate decarboxylase subunit C: A464_2940; flavin prenyltransferase: A464_2473, A464_2939; vanillate/4-hydroxybenzoate decarboxylase subunit D: A464_2941.
* Formate <=> CO2. Formate + NAD+ <=> H+ + CO2 + NADH (R00519, EC 1.17.1.9). Catalysed by formate dehydrogenase major subunit: A464_4075, A464_4077; formate dehydrogenase iron-sulfur subunit: A464_4074; formate dehydrogenase subunit gamma: A464_4073.
* 3-Hydroxybenzoate <=> 2,5-Dihydroxybenzoate. 3-Hydroxybenzoate + Oxygen + NADH + H+ <=> 2,5-Dihydroxybenzoate + NAD+ + H2O (R02589, EC 1.14.13.24). Catalysed by 3-hydroxybenzoate 6-monooxygenase: A464_2299.
* S-(Hydroxymethyl)glutathione <=> S-Formylglutathione. S-(Hydroxymethyl)glutathione + NAD+ <=> S-Formylglutathione + NADH + H+ (R06983, EC 1.1.1.284). Catalysed by S-(hydroxymethyl)glutathione dehydrogenase / alcohol dehydrogenase: A464_1664.
* S-Formylglutathione <=> Formate. S-Formylglutathione + H2O <=> Formate + Glutathione (R00527, EC 3.1.2.12). Catalysed by S-formylglutathione hydrolase: A464_2320.
* D-Gluconic acid <=> 6-Phospho-D-gluconate. ATP + D-Gluconic acid <=> ADP + 6-Phospho-D-gluconate (R01737, EC 2.7.1.12). Catalysed by gluconokinase: A464_3613, A464_4475.
* D-Gluconic acid <=> 2-Keto-D-gluconic acid. D-Gluconic acid + NADP+ <=> 2-Keto-D-gluconic acid + NADPH + H+ (R01739, EC 1.1.1.215). Catalysed by glyoxylate/hydroxypyruvate/2-ketogluconate reductase: A464_3730.
* 2-Dehydro-3-deoxy-D-gluconate <=> (4S)-4,6-Dihydroxy-2,5-dioxohexanoate. 2-Dehydro-3-deoxy-D-gluconate + NAD+ <=> (4S)-4,6-Dihydroxy-2,5-dioxohexanoate + NADH + H+ (R01542, EC 1.1.1.127). Catalysed by 2-dehydro-3-deoxy-D-gluconate 5-dehydrogenase: A464_3035.
* L-Aspartate 4-semialdehyde <=> (2S,4S)-4-Hydroxy-2,3,4,5-tetrahydrodipicolinate. L-Aspartate 4-semialdehyde + Pyruvate <=> (2S,4S)-4-Hydroxy-2,3,4,5-tetrahydrodipicolinate + H2O (R10147, EC 4.3.3.7). Catalysed by 4-hydroxy-tetrahydrodipicolinate synthase: A464_2602.
* 2-Oxohept-3-enedioate <=> 2,4-Dihydroxyhept-2-enedioate. 2-Oxohept-3-enedioate + H2O <=> 2,4-Dihydroxyhept-2-enedioate (R04132, EC 4.2.1.-). Catalysed by 2-oxo-hept-3-ene-1,7-dioate hydratase: A464_1045.
* 3-Hydroxypimeloyl-CoA <=> 3-Oxopimeloyl-CoA. 3-Hydroxypimeloyl-CoA + NAD+ <=> 3-Oxopimeloyl-CoA + NADH + H+ (R05305, EC 1.1.1.35). Catalysed by 3-hydroxyacyl-CoA dehydrogenase / enoyl-CoA hydratase / 3-hydroxybutyryl-CoA epimerase: A464_2501; 3-hydroxyacyl-CoA dehydrogenase / enoyl-CoA hydratase / 3-hydroxybutyryl-CoA epimerase / enoyl-CoA isomerase: A464_4037.
* 3-Oxopimeloyl-CoA <=> Glutaryl-CoA. 3-Oxopimeloyl-CoA + CoA <=> Glutaryl-CoA + Acetyl-CoA (R05586, EC 2.3.1.16). Catalysed by acetyl-CoA acyltransferase: A464_2502, A464_4036.
* 5-Hydroxyisourate <=> 5-Hydroxy-2-oxo-4-ureido-2,5-dihydro-1H-imidazole-5-carboxylate. 5-Hydroxyisourate + H2O <=> 5-Hydroxy-2-oxo-4-ureido-2,5-dihydro-1H-imidazole-5-carboxylate (R06601, EC 3.5.2.17). Catalysed by 5-hydroxyisourate hydrolase: A464_1036.
* Ammonia <=> L-Glutamine. ATP + L-Glutamate + Ammonia <=> ADP + Orthophosphate + L-Glutamine (R00253, EC 6.3.1.2). Catalysed by glutamine synthetase: A464_4055.
* Dimethyl sulfide <=> Dimethyl sulfoxide. Dimethyl sulfide + Menaquinone + H2O <=> Dimethyl sulfoxide + Menaquinol (R09501, EC 1.8.5.3). Catalysed by anaerobic dimethyl sulfoxide reductase subunit A: A464_4306, A464_890; anaerobic dimethyl sulfoxide reductase subunit B: A464_1516, A464_4307, A464_891; anaerobic dimethyl sulfoxide reductase subunit C: A464_4308, A464_892.
* 3'-Phosphoadenylyl sulfate <=> Adenylyl sulfate. 3'-Phosphoadenylyl sulfate + H2O <=> Adenylyl sulfate + Orthophosphate (R00508, EC 3.1.3.7). Catalysed by 3'(2'), 5'-bisphosphate nucleotidase: A464_4412.
* O-Succinyl-L-homoserine + Hydrogen sulfide <=> L-Homocysteine + Succinate (R01288, EC 2.5.1.48). Catalysed by cystathionine gamma-synthase: A464_4130.
* Hydrogen sulfide <=> Sulfite. Sulfite + 3 NADH + 3 H+ <=> Hydrogen sulfide + 3 NAD+ + 3 H2O (R10146). Catalysed by anaerobic sulfite reductase subunit C: A464_2662; anaerobic sulfite reductase subunit A: A464_2660; anaerobic sulfite reductase subunit B: A464_2661.
* Thiosulfate <=> Sulfite. Thiosulfate + Cyanide ion <=> Sulfite + Thiocyanate (R01931, EC 2.8.1.1). Catalysed by thiosulfate/3-mercaptopyruvate sulfurtransferase: A464_2644; thiosulfate sulfurtransferase: A464_3600.
* Thiosulfate <=> Hydrogen sulfide. Thiosulfate + Menaquinol <=> Sulfite + Hydrogen sulfide + Menaquinone (R10149, EC 1.8.5.5). Catalysed by thiosulfate reductase / polysulfide reductase chain A: A464_2189; thiosulfate reductase electron transport protein: A464_2188; thiosulfate reductase cytochrome b subunit: A464_2187.
* Thiosulfate <=> Tetrathionate. Tetrathionate + 2 e- <=> 2 Thiosulfate (R10150). Catalysed by tetrathionate reductase subunit A: A464_1413; tetrathionate reductase subunit B: A464_1415; tetrathionate reductase subunit C: A464_1414.
* Carbamoyl phosphate <=> Ammonia + CO2. ATP + Ammonia + HCO3- <=> ADP + Carbamoyl phosphate + H2O (R00150, EC 2.7.2.2). Catalysed by carbamate kinase: A464_3089, A464_4455.
* D-Glucose 1-phosphate <=> UDP-glucose. UTP + D-Glucose 1-phosphate <=> Diphosphate + UDP-glucose (R00289, EC 2.7.7.9). Catalysed by UTP--glucose-1-phosphate uridylyltransferase: A464_1850, A464_2223.
* UDP-glucose <=> UDP-glucuronate. UDP-glucose + H2O + 2 NAD+ <=> UDP-glucuronate + 2 NADH + 2 H+ (R00286, EC 1.1.1.22). Catalysed by UDPglucose 6-dehydrogenase: A464_2208.
* O-Phospho-L-serine <=> L-Serine. O-Phospho-L-serine + H2O <=> L-Serine + Orthophosphate (R00582, EC 3.1.3.3). Catalysed by phosphoserine phosphatase: A464_4621.
* (R)-Lactate <=> Pyruvate. (R)-Lactate + NAD+ <=> Pyruvate + NADH + H+ (R00704, EC 1.1.1.28). Catalysed by D-lactate dehydrogenase (quinone): A464_2290; D-lactate dehydrogenase: A464_1684.
* Ethanol <=> Acetaldehyde. Ethanol + NADP+ <=> Acetaldehyde + NADPH + H+ (R00746, EC 1.1.1.2). Catalysed by alcohol/geraniol dehydrogenase (NADP+): A464_4476; alcohol dehydrogenase (NADP+): A464_1420.
* Ethanol <=> Acetaldehyde. Ethanol + NAD+ <=> Acetaldehyde + NADH + H+ (R00754, EC 1.1.1.1). Catalysed by alcohol dehydrogenase: A464_4084; S-(hydroxymethyl)glutathione dehydrogenase / alcohol dehydrogenase: A464_1664; acetaldehyde dehydrogenase / alcohol dehydrogenase: A464_1847; alcohol dehydrogenase, propanol-preferring: A464_1590; alcohol dehydrogenase: A464_3753.
* D-Fructose 1-phosphate <=> Glycerone phosphate. D-Fructose 1-phosphate <=> Glycerone phosphate + D-Glyceraldehyde (R02568, EC 4.1.2.13). Catalysed by fructose-bisphosphate aldolase, class II: A464_3090; fructose-bisphosphate aldolase, class I: A464_2264.
* D-Glucose 1-phosphate <=> alpha-D-Glucose. D-Glucose 1-phosphate + H2O <=> alpha-D-Glucose + Orthophosphate (R00947, EC 3.1.3.10). Catalysed by glucose-1-phosphatase: A464_1056; glucose-1-phosphatase: A464_4068.
* alpha-D-Glucose <=> beta-D-Glucose (R01602, EC 5.1.3.3). Catalysed by aldose 1-epimerase: A464_4061, A464_730.
* beta-D-Glucose <=> beta-D-Glucose 6-phosphate. ATP + beta-D-Glucose <=> ADP + beta-D-Glucose 6-phosphate (R01600, EC 2.7.1.2). Catalysed by glucokinase: A464_2538.
* alpha-D-Glucose <=> alpha-D-Glucose 6-phosphate. ATP + alpha-D-Glucose <=> ADP + alpha-D-Glucose 6-phosphate (R01786, EC 2.7.1.2). Catalysed by glucokinase: A464_2538.
* D-Glucose 1-phosphate <=> alpha-D-Glucose 6-phosphate (R00959, EC 5.4.2.2). Catalysed by phosphoglucomutase: A464_659.
* Butanal <=> Butanoyl-CoA. Butanal + CoA + NAD+ <=> Butanoyl-CoA + NADH + H+ (R01172, EC 1.2.1.10). Catalysed by acetaldehyde dehydrogenase / alcohol dehydrogenase: A464_1847.
* Benzoyl phosphate <=> Benzoate. Benzoyl phosphate + H2O <=> Benzoate + Orthophosphate (R01421, EC 3.6.1.7). Catalysed by acylphosphatase: A464_960.
* D-Glucuronate <=> D-Fructuronate (R01482, EC 5.3.1.12). Catalysed by glucuronate isomerase: A464_3164, A464_3306.
* Pyridoxamine <=> Pyridoxal. Pyridoxamine + H2O + Oxygen <=> Pyridoxal + Ammonia + Hydrogen peroxide (R01710, EC 1.4.3.5). Catalysed by pyridoxamine 5'-phosphate oxidase: A464_1463.
* Pyridoxine <=> Pyridoxal. Pyridoxine + Oxygen <=> Pyridoxal + Hydrogen peroxide (R01711, EC 1.4.3.5). Catalysed by pyridoxamine 5'-phosphate oxidase: A464_1463.
* L-Homoserine <=> O-Phospho-L-homoserine. ATP + L-Homoserine <=> ADP + O-Phospho-L-homoserine (R01771, EC 2.7.1.39). Catalysed by homoserine kinase: A464_3.
* O-Phospho-L-homoserine <=> L-Threonine. O-Phospho-L-homoserine + H2O <=> L-Threonine + Orthophosphate (R01466, EC 4.2.3.1). Catalysed by threonine synthase: A464_4.
* L-Threonine <=> Glycine. L-Threonine <=> Glycine + Acetaldehyde (R00751, EC 4.1.2.48). Catalysed by threonine aldolase: A464_862.
* L-Homoserine <=> L-Aspartate 4-semialdehyde. L-Homoserine + NAD+ <=> L-Aspartate 4-semialdehyde + NADH + H+ (R01773, EC 1.1.1.3). Catalysed by bifunctional aspartokinase / homoserine dehydrogenase 1: A464_2; bifunctional aspartokinase / homoserine dehydrogenase 2: A464_4131.
* L-Homoserine <=> L-Aspartate 4-semialdehyde. L-Homoserine + NADP+ <=> L-Aspartate 4-semialdehyde + NADPH + H+ (R01775, EC 1.1.1.3). Catalysed by bifunctional aspartokinase / homoserine dehydrogenase 1: A464_2; bifunctional aspartokinase / homoserine dehydrogenase 2: A464_4131.
* L-Homoserine <=> O-Succinyl-L-homoserine. Succinyl-CoA + L-Homoserine <=> CoA + O-Succinyl-L-homoserine (R01777, EC 2.3.1.46). Catalysed by homoserine O-succinyltransferase/O-acetyltransferase: A464_4192.
* Pectin <=> Pectate. Pectin + n H2O <=> n Methanol + Pectate (R02362, EC 3.1.1.11). Catalysed by pectinesterase: A464_748.
* L-Rhamnose <=> L-Rhamnulose (R02437, EC 5.3.1.14). Catalysed by L-rhamnose isomerase: A464_4086.
* L-Rhamnulose <=> L-Rhamnulose 1-phosphate. ATP + L-Rhamnulose <=> ADP + L-Rhamnulose 1-phosphate (R03014, EC 2.7.1.5). Catalysed by rhamnulokinase: A464_4087.
* L-Rhamnulose 1-phosphate <=> (S)-Lactaldehyde + Glycerone phosphate. L-Rhamnulose 1-phosphate <=> Glycerone phosphate + (S)-Lactaldehyde (R02263, EC 4.1.2.19). Catalysed by rhamnulose-1-phosphate aldolase: A464_4085.
* D-Mannonate <=> D-Fructuronate. D-Mannonate + NAD+ <=> D-Fructuronate + NADH + H+ (R02454, EC 1.1.1.57). Catalysed by fructuronate reductase: A464_1528, A464_3163.
* Trimethylamine N-oxide <=> Trimethylamine. Trimethylamine + 2 Ferricytochrome c + H2O <=> Trimethylamine N-oxide + 2 Ferrocytochrome c + 2 H+ (R02560, EC 1.7.2.3). Catalysed by trimethylamine-N-oxide reductase (cytochrome c): A464_3892.
* 4-Hydroxyphenylacetate <=> 3,4-Dihydroxyphenylacetate. 4-Hydroxyphenylacetate + Oxygen + NADH + H+ <=> 3,4-Dihydroxyphenylacetate + NAD+ + H2O (R02698, EC 1.14.14.9). Catalysed by 4-hydroxyphenylacetate 3-monooxygenase: A464_1038; flavin reductase (NADH): A464_1037.
* N-Succinyl-LL-2,6-diaminoheptanedioate <=> LL-2,6-Diaminoheptanedioate. N-Succinyl-LL-2,6-diaminoheptanedioate + H2O <=> Succinate + LL-2,6-Diaminoheptanedioate (R02734, EC 3.5.1.18). Catalysed by succinyl-diaminopimelate desuccinylase: A464_2596.
* LL-2,6-Diaminoheptanedioate <=> meso-2,6-Diaminoheptanedioate (R02735, EC 5.1.1.7). Catalysed by diaminopimelate epimerase: A464_4000.
* meso-2,6-Diaminoheptanedioate <=> L-Lysine. meso-2,6-Diaminoheptanedioate <=> L-Lysine + CO2 (R00451, EC 4.1.1.20). Catalysed by diaminopimelate decarboxylase: A464_3031.
* Oxamate + Carbamoyl phosphate <=> Oxalureate. Carbamoyl phosphate + Oxamate <=> Orthophosphate + Oxalureate (R02937, EC 2.1.3.5). Catalysed by oxamate carbamoyltransferase subunit AllF: A464_3086.
* D-Fructose <=> D-Fructose 1-phosphate. Protein N(pi)-phospho-L-histidine + D-Fructose <=> Protein histidine + D-Fructose 1-phosphate (R03232, EC 2.7.1.202). Catalysed by fructose PTS system EIIBC or EIIC component: A464_2333.
* 2-Carboxy-2,5-dihydro-5-oxofuran-2-acetate <=> 2-Oxo-2,3-dihydrofuran-5-acetate. 2-Carboxy-2,5-dihydro-5-oxofuran-2-acetate <=> 2-Oxo-2,3-dihydrofuran-5-acetate + CO2 (R03470, EC 4.1.1.44). Catalysed by 4-carboxymuconolactone decarboxylase: A464_1705.
* Geraniol <=> Geranial. Geraniol + NADP+ <=> Geranial + NADPH + H+ (R03581, EC 1.1.1.183). Catalysed by alcohol/geraniol dehydrogenase (NADP+): A464_4476.
* 7-Methyl-3-oxo-6-octenoyl-CoA <=> 5-Methylhex-4-enoyl-CoA + Acetyl-CoA. 7-Methyl-3-oxo-6-octenoyl-CoA + CoA <=> 5-Methylhex-4-enoyl-CoA + Acetyl-CoA (R08091, EC 2.3.1.16). Catalysed by acetyl-CoA acyltransferase: A464_2502, A464_4036.
* (2E)-5-Methylhexa-2,4-dienoyl-CoA <=> 3-Hydroxy-5-methylhex-4-enoyl-CoA. (2E)-5-Methylhexa-2,4-dienoyl-CoA + H2O <=> 3-Hydroxy-5-methylhex-4-enoyl-CoA (R08093, EC 4.2.1.17). Catalysed by 3-hydroxyacyl-CoA dehydrogenase / enoyl-CoA hydratase / 3-hydroxybutyryl-CoA epimerase: A464_2501; 3-hydroxyacyl-CoA dehydrogenase / enoyl-CoA hydratase / 3-hydroxybutyryl-CoA epimerase / enoyl-CoA isomerase: A464_4037.
* 3-Hydroxy-5-methylhex-4-enoyl-CoA <=> 5-Methyl-3-oxo-4-hexenoyl-CoA. 3-Hydroxy-5-methylhex-4-enoyl-CoA + NAD+ <=> 5-Methyl-3-oxo-4-hexenoyl-CoA + NADH + H+ (R08094, EC 1.1.1.35). Catalysed by 3-hydroxyacyl-CoA dehydrogenase / enoyl-CoA hydratase / 3-hydroxybutyryl-CoA epimerase: A464_2501; 3-hydroxyacyl-CoA dehydrogenase / enoyl-CoA hydratase / 3-hydroxybutyryl-CoA epimerase / enoyl-CoA isomerase: A464_4037.
* 5-Methyl-3-oxo-4-hexenoyl-CoA <=> 3-Methylcrotonyl-CoA. 5-Methyl-3-oxo-4-hexenoyl-CoA + CoA <=> 3-Methylcrotonyl-CoA + Acetyl-CoA (R08095, EC 2.3.1.16). Catalysed by acetyl-CoA acyltransferase: A464_2502, A464_4036.
* O-Phospho-L-serine <=> 3-Phosphonooxypyruvate. O-Phospho-L-serine + 2-Oxoglutarate <=> 3-Phosphonooxypyruvate + L-Glutamate (R04173, EC 2.6.1.52). Catalysed by phosphoserine aminotransferase: A464_904.
* 2,3,4,5-Tetrahydrodipicolinate <=> (2S,4S)-4-Hydroxy-2,3,4,5-tetrahydrodipicolinate. 2,3,4,5-Tetrahydrodipicolinate + NAD+ + H2O <=> (2S,4S)-4-Hydroxy-2,3,4,5-tetrahydrodipicolinate + NADH + H+ (R04198, EC 1.17.1.8). Catalysed by 4-hydroxy-tetrahydrodipicolinate reductase: A464_50.
* 2,3,4,5-Tetrahydrodipicolinate <=> (2S,4S)-4-Hydroxy-2,3,4,5-tetrahydrodipicolinate. 2,3,4,5-Tetrahydrodipicolinate + NADP+ + H2O <=> (2S,4S)-4-Hydroxy-2,3,4,5-tetrahydrodipicolinate + NADPH + H+ (R04199, EC 1.17.1.8). Catalysed by 4-hydroxy-tetrahydrodipicolinate reductase: A464_50.
* Protoanemonin <=> cis-Acetylacrylate. Protoanemonin + H2O <=> cis-Acetylacrylate (R05510, EC 3.1.1.45). Catalysed by carboxymethylenebutenolidase: A464_4022.
* 2,3,4,5-Tetrahydrodipicolinate <=> N-Succinyl-2-L-amino-6-oxoheptanedioate. Succinyl-CoA + 2,3,4,5-Tetrahydrodipicolinate + H2O <=> CoA + N-Succinyl-2-L-amino-6-oxoheptanedioate (R04365, EC 2.3.1.117). Catalysed by 2,3,4,5-tetrahydropyridine-2,6-dicarboxylate N-succinyltransferase: A464_215.
* N-Succinyl-LL-2,6-diaminoheptanedioate <=> N-Succinyl-2-L-amino-6-oxoheptanedioate. N-Succinyl-LL-2,6-diaminoheptanedioate + 2-Oxoglutarate <=> N-Succinyl-2-L-amino-6-oxoheptanedioate + L-Glutamate (R04475, EC 2.6.1.17). Catalysed by acetylornithine/N-succinyldiaminopimelate aminotransferase: A464_3544.
* cis-4-Carboxymethylenebut-2-en-4-olide <=> 2-Maleylacetate. cis-4-Carboxymethylenebut-2-en-4-olide + H2O <=> 2-Maleylacetate (R03893, EC 3.1.1.45). Catalysed by carboxymethylenebutenolidase: A464_4022.
* trans-3-Chloro-2-propene-1-ol <=> trans-3-Chloroallyl aldehyde. trans-3-Chloro-2-propene-1-ol + NAD+ <=> trans-3-Chloroallyl aldehyde + NADH + H+ (R05233, EC 1.1.1.1). Catalysed by alcohol dehydrogenase: A464_4084; S-(hydroxymethyl)glutathione dehydrogenase / alcohol dehydrogenase: A464_1664; acetaldehyde dehydrogenase / alcohol dehydrogenase: A464_1847; alcohol dehydrogenase, propanol-preferring: A464_1590; alcohol dehydrogenase: A464_3753.
* cis-3-Chloro-2-propene-1-ol <=> cis-3-Chloroallyl aldehyde. cis-3-Chloro-2-propene-1-ol + NAD+ <=> cis-3-Chloroallyl aldehyde + NADH + H+ (R05234, EC 1.1.1.1). Catalysed by alcohol dehydrogenase: A464_4084; S-(hydroxymethyl)glutathione dehydrogenase / alcohol dehydrogenase: A464_1664; acetaldehyde dehydrogenase / alcohol dehydrogenase: A464_1847; alcohol dehydrogenase, propanol-preferring: A464_1590; alcohol dehydrogenase: A464_3753.
* Benzoylacetyl-CoA <=> Benzoyl-CoA. Benzoylacetyl-CoA + CoA <=> Benzoyl-CoA + Acetyl-CoA (R05506, EC 2.3.1.16). Catalysed by acetyl-CoA acyltransferase: A464_2502, A464_4036.
* cis-2-Chloro-4-carboxymethylenebut-2-en-1,4-olide <=> 2-Chloromaleylacetate. cis-2-Chloro-4-carboxymethylenebut-2-en-1,4-olide + H2O <=> 2-Chloromaleylacetate (R05511, EC 3.1.1.45). Catalysed by carboxymethylenebutenolidase: A464_4022.
* trans-4-Carboxymethylenebut-2-en-4-olide <=> 2-Maleylacetate. trans-4-Carboxymethylenebut-2-en-4-olide + H2O <=> 2-Maleylacetate (R06838, EC 3.1.1.45). Catalysed by carboxymethylenebutenolidase: A464_4022.
* D-Mannonate <=> 2-Dehydro-3-deoxy-D-gluconate. D-Mannonate <=> 2-Dehydro-3-deoxy-D-gluconate + H2O (R05606, EC 4.2.1.8). Catalysed by mannonate dehydratase: A464_3162; mannonate dehydratase: A464_1525.
* 2,5-Dichloro-carboxymethylenebut-2-en-4-olide <=> 2,5-Dichloro-4-oxohex-2-enedioate. 2,5-Dichloro-carboxymethylenebut-2-en-4-olide + H2O <=> 2,5-Dichloro-4-oxohex-2-enedioate (R06835, EC 3.1.1.45). Catalysed by carboxymethylenebutenolidase: A464_4022.
* 1-Hydroxymethylnaphthalene <=> 1-Naphthaldehyde. 1-Hydroxymethylnaphthalene + NAD+ <=> 1-Naphthaldehyde + NADH + H+ (R06917, EC 1.1.1.1). Catalysed by alcohol dehydrogenase: A464_4084; S-(hydroxymethyl)glutathione dehydrogenase / alcohol dehydrogenase: A464_1664; acetaldehyde dehydrogenase / alcohol dehydrogenase: A464_1847; alcohol dehydrogenase, propanol-preferring: A464_1590; alcohol dehydrogenase: A464_3753.
* (2-Naphthyl)methanol <=> 2-Naphthaldehyde. (2-Naphthyl)methanol + NAD+ <=> 2-Naphthaldehyde + NADH + H+ (R06927, EC 1.1.1.1). Catalysed by alcohol dehydrogenase: A464_4084; S-(hydroxymethyl)glutathione dehydrogenase / alcohol dehydrogenase: A464_1664; acetaldehyde dehydrogenase / alcohol dehydrogenase: A464_1847; alcohol dehydrogenase, propanol-preferring: A464_1590; alcohol dehydrogenase: A464_3753.
* Trinitrotoluene <=> 4-Hydroxylamino-2,6-dinitrotoluene. Trinitrotoluene + 2 NADPH + 2 H+ <=> 4-Hydroxylamino-2,6-dinitrotoluene + 2 NADP+ + H2O (R08014, EC 1.-.-.-). Catalysed by nitroreductase: A464_834; nitroreductase / dihydropteridine reductase: A464_550; N-ethylmaleimide reductase: A464_1452.
* 2,4-Diamino-6-nitrotoluene <=> 2,4-Diamino-6-hydroxylaminotoluene (R08034, EC 1.12.99.6). Catalysed by hydrogenase large subunit: A464_1562, A464_1888, A464_3179; hydrogenase small subunit: A464_1563, A464_1887, A464_3182.
* Trinitrotoluene <=> 4-Hydroxylamino-2,6-dinitrotoluene. Trinitrotoluene + 2 NADH + 2 H+ <=> 4-Hydroxylamino-2,6-dinitrotoluene + 2 NAD+ + H2O (R08017, EC 1.-.-.-). Catalysed by nitroreductase: A464_834; nitroreductase / dihydropteridine reductase: A464_550; N-ethylmaleimide reductase: A464_1452.
* Trinitrotoluene <=> 2-Hydroxylamino-4,6-dinitrotoluene. Trinitrotoluene + 2 NADH + 2 H+ <=> 2-Hydroxylamino-4,6-dinitrotoluene + 2 NAD+ + H2O (R08042, EC 1.-.-.-). Catalysed by nitroreductase: A464_834; nitroreductase / dihydropteridine reductase: A464_550; N-ethylmaleimide reductase: A464_1452.
* Nerol <=> cis-Citral. Nerol + NADP+ <=> cis-Citral + NADPH + H+ (R08083, EC 1.1.1.183). Catalysed by alcohol/geraniol dehydrogenase (NADP+): A464_4476.
* 5-Fluoromuconolactone <=> 2-Maleylacetate. 5-Fluoromuconolactone + H2O <=> 2-Maleylacetate + Hydrofluoric acid (R08120, EC 3.1.1.45). Catalysed by carboxymethylenebutenolidase: A464_4022.
* 4-Fluoromuconolactone <=> 2-Maleylacetate. 4-Fluoromuconolactone + H2O <=> 2-Maleylacetate + Hydrofluoric acid (R08121, EC 3.1.1.45). Catalysed by carboxymethylenebutenolidase: A464_4022.
* 2,3,5-Trichlorodienelactone <=> 2,3,5-Trichloromaleylacetate. 2,3,5-Trichlorodienelactone + H2O <=> 2,3,5-Trichloromaleylacetate (R09136, EC 3.1.1.45). Catalysed by carboxymethylenebutenolidase: A464_4022.
* 3-Chloro-2-methyldienelactone <=> 3-Chloro-2-methylmaleylacetate. 3-Chloro-2-methyldienelactone + H2O <=> 3-Chloro-2-methylmaleylacetate (R09220, EC 3.1.1.45). Catalysed by carboxymethylenebutenolidase: A464_4022.
* 2-Chloro-5-methyl-cis-dienelactone <=> 2-Chloro-5-methylmaleylacetate. 2-Chloro-5-methyl-cis-dienelactone + H2O <=> 2-Chloro-5-methylmaleylacetate (R09222, EC 3.1.1.45). Catalysed by carboxymethylenebutenolidase: A464_4022.
* 2-Amino-2-deoxy-D-gluconate <=> D-Glucosaminate-6-phosphate. 2-Amino-2-deoxy-D-gluconate + Protein N(pi)-phospho-L-histidine <=> D-Glucosaminate-6-phosphate + Protein histidine (R10407, EC 2.7.1.203). Catalysed by D-glucosaminate PTS system EIIA component: A464_3843; D-glucosaminate PTS system EIIB component: A464_3842; D-glucosaminate PTS system EIIC component: A464_3841; D-glucosaminate PTS system EIID component: A464_3840.
* D-Glucosaminate-6-phosphate <=> 2-Dehydro-3-deoxy-6-phospho-D-gluconate. D-Glucosaminate-6-phosphate <=> 2-Dehydro-3-deoxy-6-phospho-D-gluconate + Ammonia (R10408, EC 4.3.1.29). Catalysed by D-glucosaminate-6-phosphate ammonia-lyase: A464_3839.
* 3,24-Dioxocholest-4-en-26-oyl-CoA <=> 3-Oxochol-4-en-24-oyl-CoA. 3,24-Dioxocholest-4-en-26-oyl-CoA + CoA <=> 3-Oxochol-4-en-24-oyl-CoA + Propanoyl-CoA (R13467, EC 2.3.1.16). Catalysed by acetyl-CoA acyltransferase: A464_2502, A464_4036.
* 3,22-Dioxochol-4-en-24-oyl-CoA <=> 3-Oxopregnene-20-carboxyl-CoA. 3,22-Dioxochol-4-en-24-oyl-CoA + CoA <=> 3-Oxopregnene-20-carboxyl-CoA + Acetyl-CoA (R13471, EC 2.3.1.16). Catalysed by acetyl-CoA acyltransferase: A464_2502, A464_4036.
* 3-[(3aS,4S,5R,7aS)-5-Hydroxy-7a-methyl-1-oxooctahydro-1H-inden-4-yl]-3-oxopropanoyl-CoA <=> (3aS,4S,5R,7aS)-5-Hydroxy-7a-methyl-1-oxooctahydro-1H-indene-4-carboxyl-CoA + Acetyl-CoA. 3-[(3aS,4S,5R,7aS)-5-Hydroxy-7a-methyl-1-oxooctahydro-1H-inden-4-yl]-3-oxopropanoyl-CoA + CoA <=> (3aS,4S,5R,7aS)-5-Hydroxy-7a-methyl-1-oxooctahydro-1H-indene-4-carboxyl-CoA + Acetyl-CoA (R13479, EC 2.3.1.16). Catalysed by acetyl-CoA acyltransferase: A464_2502, A464_4036.
* 9-Carboxy-6-methyl-3,7-dioxononanoyl-CoA <=> 7-Carboxy-4-methyl-5-oxoheptanoyl-CoA. 9-Carboxy-6-methyl-3,7-dioxononanoyl-CoA + CoA <=> 7-Carboxy-4-methyl-5-oxoheptanoyl-CoA + Acetyl-CoA (R13483, EC 2.3.1.16). Catalysed by acetyl-CoA acyltransferase: A464_2502, A464_4036.

[Other genes on the map]
* A464_3036: 4-deoxy-L-threo-5-hexosulose-uronateketol-isomerase [K01815; EC 5.3.1.17]
* A464_3893: Cytochrome c-type protein TorC [K03532]
* A464_2339: Chaperone protein TorD [K03533]
* A464_3891: Chaperone protein TorD [K03533]
* A464_2650: ferredoxin, 2Fe-2S [K04755]

[Modules complete in this genome]
* Pentose phosphate pathway (Pentose phosphate cycle) (M00004)
* Pentose phosphate pathway, oxidative phase, glucose-6P => ribulose-5P (M00006)
* Pentose phosphate pathway, non-oxidative phase, fructose-6P => ribose-5P (M00007)
* Entner-Doudoroff pathway, glucose-6P => glyceraldehyde-3P + pyruvate (M00008)
* Assimilatory sulfate reduction, sulfate => H2S (M00176)
* Homoprotocatechuate degradation, homoprotocatechuate => 2-oxohept-3-enedioate (M00533)
* Ascorbate degradation, ascorbate => D-xylulose-5P (M00550)
* Dissimilatory nitrate reduction, nitrate => ammonia (M00530)
* Galacturonate degradation, bacteria, galacturonate => pyruvate + glyceraldehyde-3P (M00631)
* Phosphate acetyltransferase-acetate kinase pathway, acetyl-CoA => acetate (M00579)
* CAM (Crassulacean acid metabolism), dark (M00168)
* Lysine degradation, bacteria, L-lysine => succinate (M00956)
* Methylcitrate cycle (M00982)
